Cardiolipin Biosynthesis CL(22:6(4Z,7Z,10Z,13Z,16Z,19Z)/14:0/22:6(4Z,7Z,10Z,13Z,16Z,19Z)/18:0) (SMP0308845)

Organism: Mus musculus
Category: Metabolite Pathway / Metabolic

Description
Cardiolipin (CL) is an important component of the inner mitochondrial membrane where it constitutes about 20% of the total lipid composition. It is essential for the optimal function of numerous enzymes that are involved in mitochondrial energy metabolism (Wikipedia). Cardiolipin biosynthesis occurs mainly in the mitochondria, but there also exists an alternative synthesis route for CDP-diacylglycerol that takes place in the endoplasmic reticulum. This second route may supplement this pathway. All membrane-localized enzymes are coloured dark green in the image. First, dihydroxyacetone phosphate (or glycerone phosphate) from glycolysis is used by the cytosolic enzyme glycerol-3-phosphate dehydrogenase [NAD(+)] to synthesize sn-glycerol 3-phosphate. Second, the mitochondrial outer membrane enzyme glycerol-3-phosphate acyltransferase esterifies an acyl-group to the sn-1 position of sn-glycerol 3-phosphate to form 1-acyl-sn-glycerol 3-phosphate (lysophosphatidic acid or LPA). Third, the enzyme 1-acyl-sn-glycerol-3-phosphate acyltransferase converts LPA into phosphatidic acid (PA or 1,2-diacyl-sn-glycerol 3-phosphate) by esterifying an acyl-group to the sn-2 position of the glycerol backbone. PA is then transferred to the inner mitochondrial membrane to continue cardiolipin synthesis. Fourth, magnesium-dependent phosphatidate cytidylyltransferase catalyzes the conversion of PA into CDP-diacylglycerol. Fifth, CDP-diacylglycerol--glycerol-3-phosphate 3-phosphatidyltransferase synthesizes phosphatidylglycerophosphate (PGP). Sixth, phosphatidylglycerophosphatase and protein-tyrosine phosphatase dephosphorylates PGP to form phosphatidylglycerol (PG). Last, cardiolipin synthase catalyzes the synthesis of cardiolipin by transferring a phosphatidyl group from a second CDP-diacylglycerol to PG. It requires a divalent metal cation cofactor.

References
PMID 3027100, PMID 3755721, PMID 3015943, PMID 1721057, PMID 16682971, PMID 16141072